AGORA2 Staphylococcus aureus A9781: Thiamine metabolism
Organism: Staphylococcus aureus A9781
12 reactions and 9 genes.

reaction | equation | compartment | EC | gene rule | PMID
4-amino-5-hydroxymethyl-2-methylpyrimidine synthetase | 5-amino-1-(5-phospho-D-ribosyl)imidazole + H2O -> 4-Amino-5-hydroxymethyl-2-methylpyrimidine + glycolaldehyde + 0.5 O2 + phosphate | cytosol | - | - | -
hydroxymethylpyrimidine kinase (ATP) | 4-Amino-5-hydroxymethyl-2-methylpyrimidine + ATP -> 4-Amino-2-methyl-5-phosphomethylpyrimidine + ADP + H+ | cytosol | 2.7.1.49 | SAOG_RS08150 | -
phosphomethylpyrimidine kinase | 4-Amino-2-methyl-5-phosphomethylpyrimidine + ATP -> 2-Methyl-4-amino-5-hydroxymethylpyrimidine diphosphate + ADP | cytosol | 2.7.4.7 | 553596.3.720_18.peg | -
thiamine-phosphate diphosphorylase | 2-Methyl-4-amino-5-hydroxymethylpyrimidine diphosphate + 4-Methyl-5-(2-phosphoethyl)-thiazole + H+ -> Diphosphate + Thiamin monophosphate | cytosol | 2.5.1.3 | SAOG_RS08140 | -
Thiamin Phosphatase | H2O + Thiamin monophosphate -> phosphate + Thiamin | cytosol | 3.1.3.1, 3.1.3.100, 3.1.3.2 | - | -
Thiamin Pyrophosphokinase (Ec 2.7.6.2) | ATP + Thiamin -> AMP + H+ + Thiamine diphosphate | cytosol | 2.7.6.2 | SAOG_RS17490 | -
thiaminase | H2O + Thiamin -> 4-Amino-5-hydroxymethyl-2-methylpyrimidine + 4-Methyl-5-(2-hydroxyethyl)-thiazole + H+ | cytosol | 3.5.99.2 | SAOG_RS08155 | -
hydroxyethylthiazole kinase | 4-Methyl-5-(2-hydroxyethyl)-thiazole + ATP -> 4-Methyl-5-(2-phosphoethyl)-thiazole + ADP + H+ | cytosol | 2.7.1.50 | SAOG_RS08145 | -
Thiamine-phosphate diphosphorylase | 2-Methyl-4-amino-5-hydroxymethylpyrimidine diphosphate + 4-Methyl-5-[2-(phosphonooxy)ethyl]-1,3-thiazole-2-carboxylate + 2 H+ <-> CO2 + Diphosphate + Thiamin monophosphate | cytosol | - | 553596.3.718_5.peg | -
4-amino-2-methyl-5-phosphomethylpyrimidine synthetase | 5-amino-1-(5-phospho-D-ribosyl)imidazole + H2O + NAD+ -> 4-Amino-2-methyl-5-phosphomethylpyrimidine + 2 Formate + 3 H+ + NADH | cytosol | - | - | -
tRNA uracil 4-sulfurtransferase | Adenylyl-[ThiS protein] + S-sulfanylcysteine-[IscS protein] + NADPH <-> AMP + HS-[IscS protein] + NADP+ + Thiocarboxy-[ThiS protein] | cytosol | - | 553596.3.977_21.peg | -
thiazole phosphate synthesis | ATP + L-cysteine + 1-deoxy-D-xylulose 5-phosphate + L-tyrosine -> 4-Hydroxy-benzyl alcohol + 4-Methyl-5-(2-phosphoethyl)-thiazole + L-alanine + AMP + CO2 + H2O + H+ + Diphosphate | cytosol | - | unknown genes and SAOG_RS07365 and unknown gene | -

Genes: SAOG_RS08145, SAOG_RS08150, 553596.3.720_18.peg, 553596.3.977_21.peg, SAOG_RS07365, SAOG_RS17490, SAOG_RS08155, SAOG_RS08140, 553596.3.718_5.peg